A KEGG organism pathway
Organism: Picosynechococcus sp. PCC 7003 (Prokaryotes > Bacteria > Cyanobacteriota > Picosynechococcus)
Projected from a reference pathway through KEGG orthologs, so not all of it need apply to this organism.

[Interactions and regulation (reference wiring, genes placed by orthology)]
  AWQ21_03090 [acrA]/AWQ21_07425 [acrA]/AWQ21_08385 [acrA] binds AWQ21_03070 [acrB]/AWQ21_04575 [acrB]/AWQ21_11415 [acrB].
  AWQ21_00340 [lpxA] activates KDO2-lipid A.

[Genes]
  AWQ21_03025: N-acetylmuramoyl-L-alanine amidase [K01448; EC 3.5.1.28]
  AWQ21_03055: N-acetylmuramoyl-L-alanine amidase [K01448; EC 3.5.1.28]
  AWQ21_03090: efflux transporter periplasmic adaptor subunit [K03585]
  AWQ21_07425: efflux transporter periplasmic adaptor subunit [K03585]
  AWQ21_08385: hypothetical protein [K03585]
  AWQ21_03070: cation transporter [K18138]
  AWQ21_04575: RND transporter [K18138]
  AWQ21_11415: ABC transporter permease [K18138]
  AWQ21_00340: acyl-[acyl-carrier-protein]--UDP-N-acetylglucosamine O-acyltransferase [K00677; EC 2.3.1.129]

Name of this pathway: Cationic antimicrobial peptide (CAMP) resistance - Picosynechococcus sp. PCC 7003
KEGG pathway syl01503
Class: Human Diseases > Drug resistance: antimicrobial
